One subsystem of SRR9275141.asm1 (Gibbons-Lab/2021_microbiome_course_data), a genome-scale metabolic model of an organism or community that the file does not name: 18 reactions and 16 genes.
The model file names no subsystems; reactions are grouped by the subsystem or pathway that their identifiers have in BiGG, VMH, KEGG or MetaCyc, so a group may be only a fragment of its pathway.

1. 4-(cytidine 5'-diphospho)-2-C-methyl-D-erythritol kinase
   4-(cytidine 5'-diphospho)-2-C-methyl-D-erythritol + ATP => 2-phospho-4-(cytidine 5'-diphospho)-2-C-methyl-D-erythritol + ADP + H+  (cytosol)
   Genes: k141_30_3

2. Dephospho-CoA kinase
   ATP + Dephospho-CoA => ADP + CoA + H+  (cytosol)
   Genes: k141_42_15

3. ATP:GTP 3'-diphosphotransferase, EC 2.7.6.5
   ATP + GTP => AMP + Guanosine 3'-diphosphate 5'-triphosphate + H+  (cytosol)
   Genes: k141_26_43 or k141_43_14

4. Hydroxymethylpyrimidine kinase (ATP)
   4-Amino-5-hydroxymethyl-2-methylpyrimidine + ATP => 4-Amino-2-methyl-5-phosphomethylpyrimidine + ADP + H+  (cytosol)
   Genes: k141_15_16

5. Lipoate-ATP adenylate transferase
   ATP + H+ + Lipoate => Lipoyl-AMP + Diphosphate  (cytosol)
   Genes: k141_13_12

6. NAD kinase
   ATP + NAD+ => ADP + NADP+ + H+  (cytosol)
   Genes: k141_42_67

7. Pyridoxal kinase
   ATP + Pyridoxal => ADP + Pyridoxal 5'-phosphate + H+  (cytosol)
   Genes: k141_15_16

8. Riboflavin kinase
   ATP + Riboflavin C17H20N4O6 => ADP + FMN C17H19N4O9P + H+  (cytosol)
   Genes: k141_31_10

9. FMN adenylyltransferase
   ATP + FMN C17H19N4O9P + H+ => FAD + Diphosphate  (cytosol)
   Genes: k141_31_10

10. Staphyloferrin A Mediated Iron Acquisition
   Fe2+ + Staphyloferrin A <=> Iron bound extracellular staphyloferrin A  (extracellular space)
   Genes: k141_42_19

11. Staphyloferrin B Mediated Iron Acquisition
   Fe2+ + Staphyloferrin B <=> Iron bound extracellular staphyloferrin B  (extracellular space)
   Genes: k141_42_19

12. Hydrogen peroxide reductase (thioredoxin), EC 1.11.1.15, 1.11.1.16
   Hydrogen peroxide + Reduced thioredoxin => 2 H2O + Oxidized thioredoxin  (cytosol)
   Genes: k141_13_4 or k141_27_27 or k141_30_49 or (k141_13_4 and k141_30_49)

13. Thiazole phosphate synthesis
   ATP + L-Cysteine + 1-deoxy-D-xylulose 5-phosphate + L-Tyrosine => 4-Hydroxy-benzyl alcohol + 4-Methyl-5-(2-phosphoethyl)-thiazole + L-Alanine + AMP + CO2 + H2O + Diphosphate + H+  (cytosol)
   Genes: k141_26_71

14. Glycine-cleavage complex
   GcvH N6-(lipoyl)lysine + Glycine + H+ => CO2 + S-Aminomethyldihydrolipoylprotein (gcvH)  (cytosol)
   Genes: k141_13_8

15. Glycine cleavage complex
   S-Aminomethyldihydrolipoylprotein (gcvH) + 5,6,7,8-Tetrahydrofolate => Dihydrolipolprotein (gcvH) + 5,10-Methylenetetrahydrofolate + Ammonium  (cytosol)
   Genes: k141_13_8

16. Glycine-cleavage complex
   Dihydrolipolprotein (gcvH) + NAD+ <=> GcvH N6-(lipoyl)lysine + H+ + NADH  (cytosol)
   Genes: k141_13_8 and k141_42_99

17. GcvH-L complex ADP ribosylation
   N-Lipoyl gcvh-L protein + NAD+ => N-Lipoyl ADP-ribose gcvh-L protein + Nicotinamide  (cytosol)

18. GcvH-L complex reverse ADP ribosylation
   N-Lipoyl ADP-ribose gcvh-L protein + H2O => ADPribose + N-Lipoyl gcvh-L protein + H+  (cytosol)
   Genes: k141_26_127

Subsystem: Cofactor and Prosthetic Group Metabolism